Transport, Outer Membrane in Anaerococcus lactolyticus ATCC 51172
Subsystem of EMBL GEMs Anaerococcus lactolyticus ATCC 51172, a genome-scale metabolic model of Anaerococcus lactolyticus ATCC 51172. It holds 6 reactions.
The model file names no subsystems; reactions are grouped by the subsystem or pathway that their identifiers have in BiGG, VMH, KEGG or MetaCyc, so a group may be only a fragment of its pathway.

- 1,4-alpha-D-glucan [extracellular space] → 1,4-alpha-D-glucan [periplasm]. 1,4-alpha-D-glucan transport via diffusion (extracellular to periplasm) irreversible (EC 2.4.1.161), no gene assigned.
- 2-Oxobutanoate [extracellular space] ⇌ 2-Oxobutanoate [periplasm]. 2-oxobutanoate transport via diffusion (extracellular to periplasm), no gene assigned.
- 3-Oxoadipate [extracellular space] ⇌ 3-Oxoadipate [periplasm]. 3OXOADPt LPAREN ex RPAREN, no gene assigned.
- 4-Hydroxybenzoate [extracellular space] ⇌ 4-Hydroxybenzoate [periplasm]. 4-Hydroxybenzoate transport (extracellular), no gene assigned.
- 4-Hydroxyphenylacetate [extracellular space] ⇌ 4-Hydroxyphenylacetate [periplasm]. 4-hydroxyphenylacetate transport via diffusion (extracellular to periplasm), no gene assigned.
- Tetradecenoate (n-C14:1) [extracellular space] → Tetradecenoate (n-C14:1) [periplasm]. Tetradecenoate transport via facilitated irreversible diffusion (extracellular to periplasm), no gene assigned.